# Nucleotide metabolism - Acinetobacter pittii
KEGG pathway acc01232
Organism: Acinetobacter pittii (Prokaryotes > Bacteria > other Gammaproteobacteria > Acinetobacter)
The steps and any description are KEGG's general ones. This genome's genes are matched to them by orthology.
Class: Pathway map

## Deoxyribonucleotide biosynthesis, ADP/GDP/CDP/UDP => dATP/dGTP/dCTP/dUTP (module M00053, complete in this genome)
Step 1: ADP => dADP. dADP + Thioredoxin disulfide + H2O <=> Thioredoxin + ADP (R02017, EC 1.17.4.1). Catalysed by ribonucleoside-diphosphate reductase alpha chain: nrdA (BDGL_000013); ribonucleoside-diphosphate reductase beta chain: nrdB (BDGL_000011).
Step 2: dADP <=> dATP. ATP + dADP <=> ADP + dATP (R01137, EC 2.7.4.6). Catalysed by nucleoside-diphosphate kinase: ndk (BDGL_003410).
Step 3: New starting compound: GDP => dGDP. dGDP + Thioredoxin disulfide + H2O <=> GDP + Thioredoxin (R02019, EC 1.17.4.1). Catalysed by ribonucleoside-diphosphate reductase alpha chain: nrdA; ribonucleoside-diphosphate reductase beta chain: nrdB.
Step 4: dGDP <=> dGTP. ATP + dGDP <=> ADP + dGTP (R01857, EC 2.7.4.6). Catalysed by nucleoside-diphosphate kinase: ndk.
Step 5: New starting compound: CDP => dCDP. dCDP + Thioredoxin disulfide + H2O <=> Thioredoxin + CDP (R02024, EC 1.17.4.1). Catalysed by ribonucleoside-diphosphate reductase alpha chain: nrdA; ribonucleoside-diphosphate reductase beta chain: nrdB.
Step 6: dCDP <=> dCTP. ATP + dCDP <=> ADP + dCTP (R02326, EC 2.7.4.6). Catalysed by nucleoside-diphosphate kinase: ndk.
Step 7: New starting compound: UDP <=> dUDP. dUDP + Thioredoxin disulfide + H2O <=> Thioredoxin + UDP (R02018, EC 1.17.4.1). Catalysed by ribonucleoside-diphosphate reductase alpha chain: nrdA; ribonucleoside-diphosphate reductase beta chain: nrdB.
Step 8: dUDP <=> dUTP. ATP + dUDP <=> ADP + dUTP (R02331, EC 2.7.4.6). Catalysed by nucleoside-diphosphate kinase: ndk.

## Pyrimidine deoxyribonucleotide biosynthesis, UDP => dTTP (module M00938, complete in this genome)
Step 1: UDP <=> dUDP. Reaction R02018 (nrdA, nrdB), as in step 7 of module M00053.
Step 2: dUDP <=> dUTP. Reaction R02331 (ndk), as in step 8 of module M00053.
Step 3: dUTP => dUMP. dUTP + H2O <=> dUMP + Diphosphate (R02100, EC 3.6.1.23). Catalysed by dUTP diphosphatase: dut (BDGL_000150).
Step 4: dUMP => dTMP. dUMP + 5,10-Methylenetetrahydrofolate <=> Dihydrofolate + dTMP (R02101, EC 2.1.1.45). Catalysed by thymidylate synthase: thyA (BDGL_003370).
Step 5: dTMP => dTDP. ATP + dTMP <=> ADP + dTDP (R02094, EC 2.7.4.9). Catalysed by dTMP kinase: tmk (BDGL_001997).
Step 6: dTDP <=> dTTP. ATP + dTDP <=> ADP + dTTP (R02093, EC 2.7.4.6). Catalysed by nucleoside-diphosphate kinase: ndk.

## Guanine ribonucleotide biosynthesis, IMP => GDP,GTP (module M00050, complete in this genome)
Step 1: IMP => Xanthosine 5'-phosphate. IMP + NAD+ + H2O <=> Xanthosine 5'-phosphate + NADH + H+ (R01130, EC 1.1.1.205). Catalysed by IMP dehydrogenase: guaB (BDGL_002788).
Step 2: Xanthosine 5'-phosphate => GMP. ATP + Xanthosine 5'-phosphate + Ammonia <=> AMP + Diphosphate + GMP (R01230, EC 6.3.5.2). Catalysed by GMP synthase (glutamine-hydrolysing): yfeJ (BDGL_001563), yfeJ (BDGL_001591), guaA (BDGL_003055). Alternatively: ATP + Xanthosine 5'-phosphate + L-Glutamine + H2O <=> AMP + Diphosphate + GMP + L-Glutamate (R01231, EC 6.3.5.2). Catalysed by GMP synthase (glutamine-hydrolysing): yfeJ, guaA.
Step 3: GMP <=> GDP. ATP + GMP <=> ADP + GDP (R00332, EC 2.7.4.8). Catalysed by guanylate kinase: gmk (BDGL_002637).
Step 4: GDP <=> GTP. ATP + GDP <=> ADP + GTP (R00330, EC 2.7.4.6). Catalysed by nucleoside-diphosphate kinase: ndk.

## Pyrimidine ribonucleotide biosynthesis, UMP => UDP/UTP,CDP/CTP (module M00052, complete in this genome)
Step 1: UMP <=> UDP. ATP + UMP <=> ADP + UDP (R00158, EC 2.7.4.22). Catalysed by uridylate kinase: pyrH (BDGL_001459).
Step 2: UDP <=> UTP. ATP + UDP <=> ADP + UTP (R00156, EC 2.7.4.6). Catalysed by nucleoside-diphosphate kinase: ndk.
Step 3: UTP => CTP. ATP + UTP + Ammonia <=> ADP + Orthophosphate + CTP (R00571, EC 6.3.4.2). Catalysed by CTP synthase: pyrG (BDGL_001379). Alternatively: ATP + UTP + L-Glutamine + H2O <=> ADP + Orthophosphate + CTP + L-Glutamate (R00573, EC 6.3.4.2). Catalysed by CTP synthase: pyrG.
Step 4: CTP <=> CDP. ATP + CDP <=> ADP + CTP (R00570, EC 2.7.4.6). Catalysed by nucleoside-diphosphate kinase: ndk.

## Adenine ribonucleotide degradation, AMP => Urate (module M00958, complete in this genome)
Step 1: AMP => IMP. Reaction R00181. No gene is listed for this step.
Step 2: IMP => Inosine. IMP + H2O <=> Inosine + Orthophosphate (R01126, EC 3.1.3.5, 3.1.3.-). Catalysed by 5'-nucleotidase: BDGL_001126; 5'/3'-nucleotidase: surE (BDGL_001902); GMP/IMP 5'-nucleotidase: yrfG (BDGL_001442).
Step 3: From the substrate of step 1: AMP => Adenosine. AMP + H2O <=> Adenosine + Orthophosphate (R00183, EC 3.1.3.5). Catalysed by 5'-nucleotidase: BDGL_001126; 5'/3'-nucleotidase: surE.
Step 4: Adenosine => Inosine. Adenosine + H2O <=> Inosine + Ammonia (R01560, EC 3.5.4.4). Catalysed by adenosine deaminase: add (BDGL_003564); purine-nucleoside/S-methyl-5'-thioadenosine phosphorylase / adenosine deaminase: BDGL_000109.
Step 5: Inosine <=> Hypoxanthine. Inosine + Orthophosphate <=> Hypoxanthine + alpha-D-Ribose 1-phosphate (R01863, EC 2.4.2.1). Catalysed by purine-nucleoside/S-methyl-5'-thioadenosine phosphorylase / adenosine deaminase: BDGL_000109; purine/pyrimidine-nucleoside phosphorylase: BDGL_003233.
Step 6: Hypoxanthine => Xanthine. Hypoxanthine + NAD+ + H2O <=> Xanthine + NADH + H+ (R01768, EC 1.17.1.4). Catalysed by xanthine dehydrogenase small subunit: xdhA (BDGL_001852); xanthine dehydrogenase large subunit: xdhB (BDGL_001851).
Step 7: Xanthine => Urate. Xanthine + NAD+ + H2O <=> Urate + NADH + H+ (R02103, EC 1.17.1.4). Catalysed by xanthine dehydrogenase small subunit: xdhA; xanthine dehydrogenase large subunit: xdhB.

## Adenine ribonucleotide biosynthesis, IMP => ADP,ATP (module M00049, complete in this genome)
Step 1: IMP => N6-(1,2-Dicarboxyethyl)-AMP. GTP + IMP + L-Aspartate <=> GDP + Orthophosphate + N6-(1,2-Dicarboxyethyl)-AMP (R01135, EC 6.3.4.4). Catalysed by adenylosuccinate synthase: purA (BDGL_000429).
Step 2: N6-(1,2-Dicarboxyethyl)-AMP => AMP. N6-(1,2-Dicarboxyethyl)-AMP <=> Fumarate + AMP (R01083, EC 4.3.2.2). Catalysed by adenylosuccinate lyase: purB (BDGL_001910).
Step 3: AMP <=> ADP. ATP + AMP <=> 2 ADP (R00127, EC 2.7.4.3). Catalysed by adenylate kinase: adk (BDGL_000305).
Step 4: ADP <=> ATP. ATP + NDP <=> ADP + Nucleoside triphosphate (R00331, EC 2.7.4.6). Catalysed by nucleoside-diphosphate kinase: ndk.

## Guanine ribonucleotide degradation, GMP => Urate (module M00959, complete in this genome)
Step 1: GMP => Guanosine. GMP + H2O <=> Guanosine + Orthophosphate (R01227, EC 3.1.3.5, 3.1.3.-). Catalysed by 5'-nucleotidase: BDGL_001126; 5'/3'-nucleotidase: surE; GMP/IMP 5'-nucleotidase: yrfG.
Step 2: Guanosine <=> Guanine. Guanosine + Orthophosphate <=> Guanine + alpha-D-Ribose 1-phosphate (R02147, EC 2.4.2.1). Catalysed by purine-nucleoside/S-methyl-5'-thioadenosine phosphorylase / adenosine deaminase: BDGL_000109; purine/pyrimidine-nucleoside phosphorylase: BDGL_003233.
Step 3: Guanine => Xanthine. Guanine + H2O <=> Xanthine + Ammonia (R01676, EC 3.5.4.3). Catalysed by guanine deaminase: guaD (BDGL_000660), guaD (BDGL_002420).
Step 4: Xanthine => Urate. Reaction R02103 (xdhA, xdhB), as in step 7 of module M00958.

## Further reactions
  Adenine => Hypoxanthine. Adenine + H2O <=> Hypoxanthine + Ammonia (R01244, EC 3.5.4.2). Catalysed by adenine deaminase: add (BDGL_000420).
  Hypoxanthine => IMP. IMP + Diphosphate <=> Hypoxanthine + 5-Phospho-alpha-D-ribose 1-diphosphate (R01132, EC 2.4.2.8). Catalysed by hypoxanthine phosphoribosyltransferase: hpt (BDGL_002421).
  dGTP => Deoxyguanosine. dGTP + H2O <=> Deoxyguanosine + Triphosphate (R01856, EC 3.1.5.1). Catalysed by dGTPase: dgt (BDGL_002020).
  dGMP => Deoxyguanosine. dGMP + H2O <=> Deoxyguanosine + Orthophosphate (R01968, EC 3.1.3.5). Catalysed by 5'-nucleotidase: BDGL_001126; 5'/3'-nucleotidase: surE.
  Guanine => GMP. GMP + Diphosphate <=> Guanine + 5-Phospho-alpha-D-ribose 1-diphosphate (R01229, EC 2.4.2.22, 2.4.2.8). Catalysed by hypoxanthine phosphoribosyltransferase: hpt; xanthine phosphoribosyltransferase: xpt (BDGL_002494).
  dGMP <=> dGDP. ATP + dGMP <=> ADP + dGDP (R02090, EC 2.7.4.8). Catalysed by guanylate kinase: gmk.
  Uracil => UMP. UMP + Diphosphate <=> Uracil + 5-Phospho-alpha-D-ribose 1-diphosphate (R00966, EC 2.4.2.9). Catalysed by uracil phosphoribosyltransferase: upp (BDGL_000031).
  UMP => Uridine. UMP + H2O <=> Uridine + Orthophosphate (R00963, EC 3.1.3.5). Catalysed by 5'-nucleotidase: BDGL_001126; 5'/3'-nucleotidase: surE.
  Uridine <=> Uracil. Uridine + Orthophosphate <=> Uracil + alpha-D-Ribose 1-phosphate (R01876, EC 2.4.2.2). Catalysed by purine/pyrimidine-nucleoside phosphorylase: BDGL_003233.
  CMP => Cytidine. CMP + H2O <=> Cytidine + Orthophosphate (R00511, EC 3.1.3.5). Catalysed by 5'-nucleotidase: BDGL_001126; 5'/3'-nucleotidase: surE.
  CMP <=> CDP. ATP + CMP <=> ADP + CDP (R00512, EC 2.7.4.25). Catalysed by CMP/dCMP kinase: cmk (BDGL_000961).
  Cytidine <=> Cytosine. Cytidine + Orthophosphate <=> Cytosine + alpha-D-Ribose 1-phosphate (R02296, EC 2.4.2.2). Catalysed by purine/pyrimidine-nucleoside phosphorylase: BDGL_003233.
  dUMP => dUDP. ATP + dUMP <=> ADP + dUDP (R02098, EC 2.7.4.9). Catalysed by dTMP kinase: tmk.
  dUMP => Deoxyuridine. dUMP + H2O <=> Deoxyuridine + Orthophosphate (R02102, EC 3.1.3.5). Catalysed by 5'-nucleotidase: BDGL_001126; 5'/3'-nucleotidase: surE.
  dCMP => Deoxycytidine. dCMP + H2O <=> Deoxycytidine + Orthophosphate (R01664, EC 3.1.3.5). Catalysed by 5'-nucleotidase: BDGL_001126; 5'/3'-nucleotidase: surE.
  dCMP <=> dCDP. ATP + dCMP <=> ADP + dCDP (R01665, EC 2.7.4.25). Catalysed by CMP/dCMP kinase: cmk.
  dCTP => dUTP. dCTP + H2O <=> dUTP + Ammonia (R02325, EC 3.5.4.13). Catalysed by dCTP deaminase: dcd (BDGL_000054).
  dTMP => Thymidine. dTMP + H2O <=> Thymidine + Orthophosphate (R01569, EC 3.1.3.5). Catalysed by 5'-nucleotidase: BDGL_001126; 5'/3'-nucleotidase: surE.
  Thymidine <=> Thymine. Thymidine + Orthophosphate <=> Thymine + 2-Deoxy-D-ribose 1-phosphate (R01570, EC 2.4.2.2). Catalysed by purine/pyrimidine-nucleoside phosphorylase: BDGL_003233.
  dTTP => dTMP. dTTP + H2O <=> dTMP + Diphosphate (R11323, EC 3.6.1.9, 3.6.1.-). Catalysed by nucleoside triphosphate diphosphatase: mazG (BDGL_003488); nucleoside triphosphate pyrophosphatase: BDGL_002231.
  Adenosine <=> Adenine. Adenosine + Orthophosphate <=> Adenine + alpha-D-Ribose 1-phosphate (R01561, EC 2.4.2.1). Catalysed by purine-nucleoside/S-methyl-5'-thioadenosine phosphorylase / adenosine deaminase: BDGL_000109; purine/pyrimidine-nucleoside phosphorylase: BDGL_003233.
  Xanthine => Xanthosine 5'-phosphate. Xanthosine 5'-phosphate + Diphosphate <=> Xanthine + 5-Phospho-alpha-D-ribose 1-diphosphate (R02142, EC 2.4.2.22, 2.4.2.8). Catalysed by hypoxanthine phosphoribosyltransferase: hpt; xanthine phosphoribosyltransferase: xpt.
  Xanthosine 5'-phosphate => Xanthosine. Xanthosine 5'-phosphate + H2O <=> Xanthosine + Orthophosphate (R02719, EC 3.1.3.5). Catalysed by 5'-nucleotidase: BDGL_001126; 5'/3'-nucleotidase: surE.
  Xanthosine <=> Xanthine. Xanthosine + Orthophosphate <=> Xanthine + alpha-D-Ribose 1-phosphate (R02297, EC 2.4.2.1). Catalysed by purine/pyrimidine-nucleoside phosphorylase: BDGL_003233.
  ATP => AMP. ATP + H2O <=> AMP + Diphosphate (R00087, EC 3.6.1.9). Catalysed by nucleoside triphosphate diphosphatase: mazG.
  GTP => GMP. GTP + H2O <=> GMP + Diphosphate (R00426, EC 3.6.1.9). Catalysed by nucleoside triphosphate diphosphatase: mazG.
  UTP => UMP. UTP + H2O <=> UMP + Diphosphate (R00662, EC 3.6.1.9, 3.6.1.-). Catalysed by nucleoside triphosphate diphosphatase: mazG; nucleoside triphosphate pyrophosphatase: BDGL_002231.
  CTP => CMP. CTP + H2O <=> CMP + Diphosphate (R00515, EC 3.6.1.9, 3.6.1.-). Catalysed by nucleoside triphosphate diphosphatase: mazG; nucleoside triphosphate pyrophosphatase: BDGL_002231.
  XTP => Xanthosine 5'-phosphate. XTP + H2O <=> Xanthosine 5'-phosphate + Diphosphate (R02720, EC 3.6.1.66). Catalysed by XTP/dITP diphosphohydrolase: BDGL_003381.
  dIDP <=> dITP. ATP + dIDP <=> ADP + dITP (R03530, EC 2.7.4.6). Catalysed by nucleoside-diphosphate kinase: ndk.
  dITP => 2'-Deoxyinosine 5'-phosphate. dITP + H2O <=> 2'-Deoxyinosine 5'-phosphate + Diphosphate (R03531, EC 3.6.1.66). Catalysed by XTP/dITP diphosphohydrolase: BDGL_003381.
  2'-Deoxyinosine 5'-phosphate => Deoxyinosine. 2'-Deoxyinosine 5'-phosphate + H2O <=> Deoxyinosine + Orthophosphate (R12958, EC 3.1.3.5). Catalysed by 5'-nucleotidase: BDGL_001126; 5'/3'-nucleotidase: surE.
  IDP <=> ITP. ATP + IDP <=> ADP + ITP (R00722, EC 2.7.4.6). Catalysed by nucleoside-diphosphate kinase: ndk.
  dAMP <=> dADP. ATP + dAMP <=> ADP + dADP (R01547, EC 2.7.4.3). Catalysed by adenylate kinase: adk.
  dAMP => Deoxyadenosine. dAMP + H2O <=> Deoxyadenosine + Orthophosphate (R02088, EC 3.1.3.5). Catalysed by 5'-nucleotidase: BDGL_001126; 5'/3'-nucleotidase: surE.
  Deoxyadenosine => Deoxyinosine. Deoxyadenosine + H2O <=> Deoxyinosine + Ammonia (R02556, EC 3.5.4.4). Catalysed by adenosine deaminase: add.

## Modules complete in this genome
  Adenine ribonucleotide biosynthesis, IMP => ADP,ATP (M00049)
  Guanine ribonucleotide biosynthesis, IMP => GDP,GTP (M00050)
  Pyrimidine ribonucleotide biosynthesis, UMP => UDP/UTP,CDP/CTP (M00052)
  Deoxyribonucleotide biosynthesis, ADP/GDP/CDP/UDP => dATP/dGTP/dCTP/dUTP (M00053)
  Pyrimidine deoxyribonucleotide biosynthesis, UDP => dTTP (M00938)
  Guanine ribonucleotide degradation, GMP => Urate (M00959)
  Adenine ribonucleotide degradation, AMP => Urate (M00958)
